pyrimidine deoxyribonucleosides degradation in Opitutus sp. GAS368
Subsystem of Opitutus_sp_GAS368 (AuReMe/HoloInteract), a genome-scale metabolic model of Opitutus sp. GAS368. It holds 3 reactions and 6 genes.

1. cytidine deaminase
   H+ + H2O + 2'-deoxycytidine -> 2'-deoxyuridine + ammonium  (cytosol)
   Genes: (BLU29_RS02025) or (BLU29_RS00110) or (BLU29_RS10055)

2. pyrimidine/purine nucleoside phosphorylase
   2'-deoxyuridine + phosphate <-> 2-deoxy-α-D-ribose 1-phosphate + uracil  (cytosol)
   Genes: BLU29_RS07970

3. thymidine phosphorylase
   phosphate + thymidine <-> 2-deoxy-α-D-ribose 1-phosphate + thymine  (cytosol)
   Genes: (BLU29_RS01495) or (BLU29_RS05300) or (BLU29_RS07970)

Genes: BLU29_RS02025, BLU29_RS00110, BLU29_RS10055, BLU29_RS01495, BLU29_RS05300, BLU29_RS07970